Reduced_model_CF_WT_P6_Bio142 (LewisLabUCSD/iCHO3K): ALANINE AND ASPARTATE METABOLISM
Organism: an organism or community that the file does not name
8 reactions and 8 genes.

1. L-asparaginase (mitochondrial) (ASNNm), EC 3.5.1.1, 3.5.1.38, 3.5.5.4
   l-asparagine + h2o → l-aspartate(1-) + ammonium  (mitochondrion)
   Genes: Asrgl1

2. aspartate transaminase (ASPTAm), EC 2.6.1.1
   l-aspartate(1-) + 2-oxoglutarate ⇌ l-glutamate(1-) + oxaloacetate  (mitochondrion)
   Genes: Got2

3. 2-Oxoglutaramate amidohydrolase (r0085), EC 3.5.1.111, 3.5.1.3
   h2o + 2-oxoglutaramate → ammonium + 2-oxoglutarate  (cytosol)
   Genes: Nit2

4. aspartate transaminase (ASPTA), EC 2.6.1.1
   l-aspartate(1-) + 2-oxoglutarate ⇌ l-glutamate(1-) + oxaloacetate  (cytosol)
   Genes: Got1 or Got1l1

5. GAUGE-R00270
   ammonium [cytosol] + 2-oxoglutarate [cytosol] ⇌ h2o [endoplasmic reticulum] + 4-oxoglutaramate [cytosol]
   Genes: Tat or Nit2

6. alanine racemase (ALAR), EC 5.1.1.1
   l-alanine ⇌ d-alanine  (cytosol)
   Genes: Plpbp

7. L-asparaginase (ASNN), EC 3.5.1.1, 3.5.1.38, 3.5.5.4
   l-asparagine + h2o → l-aspartate(1-) + ammonium  (cytosol)
   Genes: Asrgl1

8. asparagine synthase (glutamine-hydrolysing) (ASNS1), EC 6.3.5.4
   l-aspartate(1-) + atp c10h12n5o13p3 + h2o + l-glutamine → amp c10h12n5o7p + H+ + diphosphate + l-asparagine + l-glutamate(1-)  (cytosol)
   Genes: Asns

Genes: Asrgl1, Asns, Got1, Got1l1, Got2, Tat, Nit2, Plpbp